Pathway: Degradation of aromatic compounds - Methanogenium organophilum
KEGG pathway mou01220
Organism: Methanogenium organophilum (Prokaryotes > Archaea > Methanobacteriota > Methanogenium)
The steps and any description are KEGG's general ones. This genome's genes are matched to them by orthology.
Class: Pathway map

Microorganisms are known to be capable of degrading diverse chemical substances including man-made chemicals in the environment that are mostly aromatic compounds. This diagram illustrates combination patterns of reaction modules for biodegradation of aromatic compounds, consisting of three main types of ring dihydroxylation modules, followed by meta- or ortho-cleavage modules, together with an optional preprocessing module for converting methyl group to carboxyl group on the aromatic ring.

Reactions
  Phenol => 4-Hydroxybenzoate. 4-Hydroxybenzoate <=> Phenol + CO2 (R01238, EC 4.1.1.61). Catalysed by flavin prenyltransferase: OU421_09610.
  1-Hydroxymethylnaphthalene => 1-Naphthaldehyde. 1-Hydroxymethylnaphthalene + NAD+ <=> 1-Naphthaldehyde + NADH + H+ (R06917, EC 1.1.1.1). Catalysed by alcohol dehydrogenase: OU421_08625.
  (2-Naphthyl)methanol => 2-Naphthaldehyde. (2-Naphthyl)methanol + NAD+ <=> 2-Naphthaldehyde + NADH + H+ (R06927, EC 1.1.1.1). Catalysed by alcohol dehydrogenase: OU421_08625.
